One subsystem of EMBL GEMs Vibrio fischeri ES114, a genome-scale metabolic model of Vibrio fischeri ES114: 3 reactions and 1 gene.
The model file names no subsystems; reactions are grouped by the subsystem or pathway that their identifiers have in BiGG, VMH, KEGG or MetaCyc, so a group may be only a fragment of its pathway.

reaction | equation | compartment | EC | gene rule | PMID
Mannase | H2O + Mannotetraose -> D-Mannose + Mannotriose (beta-1,4) | cytosol | - | YP_206064.1 | -
Mannase | H2O + Mannotriose (beta-1,4) -> D-Mannose + Mannobiose (beta-1,4) | cytosol | - | YP_206064.1 | -
Mannase | H2O + Mannobiose (beta-1,4) -> 2 D-Mannose | cytosol | - | YP_206064.1 | -

Subsystem: Mannan Metabolism